Citric acid cycle in Escherichia coli P12b
Subsystem of AGORA2 Escherichia coli P12b, a genome-scale metabolic model of Escherichia coli P12b, version 2.01. It holds 24 reactions and 26 genes.

reaction | equation | compartment | EC | gene rule | PMID
ACONTa: aconitase (half-reaction A, Citrate hydro-lyase) | Citrate <=> cis-Aconitate + H2O | cytosol | 4.2.1.3 | Escherichia_coli_P12b__.RAST.CDS.117 or (Escherichia_coli_P12b__.RAST.CDS.2038 and Escherichia_coli_P12b__.RAST.CDS.2038) | -
ACONTb: aconitase (half-reaction B, Isocitrate hydro-lyase) | cis-Aconitate + H2O <=> Isocitrate | cytosol | 4.2.1.3 | Escherichia_coli_P12b__.RAST.CDS.117 or (Escherichia_coli_P12b__.RAST.CDS.2038 and Escherichia_coli_P12b__.RAST.CDS.2038) | -
ICDHxi: isocitrate dehydrogenase NAD irreversible | Isocitrate + NAD+ => 2-Oxoglutarate + CO2 + NADH | cytosol | - | - | -
ICDHyr: isocitrate dehydrogenase (NADP) | Isocitrate + NADP+ <=> 2-Oxoglutarate + CO2 + NADPH | cytosol | 1.1.1.42 | - | -
r0163c: 2-oxoglutarate dehydrogenase | 2-Oxoglutarate + H+ + Thiamine diphosphate => 3-Carboxy-1-hydroxypropyl-ThPP + CO2 | cytosol | 1.2.4.2 | Escherichia_coli_P12b__.RAST.CDS.748 | -
3CARLPDH: 3-Carboxy-1-hydroxypropyl-ThPP:lipoamide | 3-Carboxy-1-hydroxypropyl-ThPP + lipoamide <=> S-Succinyldihydrolipoamide + Thiamine diphosphate | cytosol | 1.2.4.2 | Escherichia_coli_P12b__.RAST.CDS.748 | -
ICL: Isocitrate lyase | Isocitrate => glyoxylate + Succinate | cytosol | 4.1.3.1 | Escherichia_coli_P12b__.RAST.CDS.4617 | -
SUCD1: succinate dehydrogenase | FAD + Succinate <=> FADH2 + Fumarate | cytosol | 1.3.5.2 | Escherichia_coli_P12b__.RAST.CDS.744 or Escherichia_coli_P12b__.RAST.CDS.745 or (unknown gene and (Escherichia_coli_P12b__.RAST.CDS.4772 or Escherichia_coli_P12b__.RAST.CDS.746 or Escherichia_coli_P12b__.RAST.CDS.4828) and (Escherichia_coli_P12b__.RAST.CDS.747 or Escherichia_coli_P12b__.RAST.CDS.4771)) or Escherichia_coli_P12b__.RAST.CDS.4769 or Escherichia_coli_P12b__.RAST.CDS.4770 | -
FRD2: fumarate reductase | Fumarate + Menaquinol 8 => Menaquinone 8 + Succinate | cytosol | 1.3.99.1 | (Escherichia_coli_P12b__.RAST.CDS.4828 or Escherichia_coli_P12b__.RAST.CDS.4772 or Escherichia_coli_P12b__.RAST.CDS.746) or (Escherichia_coli_P12b__.RAST.CDS.4770 and Escherichia_coli_P12b__.RAST.CDS.745 and unknown genes and Escherichia_coli_P12b__.RAST.CDS.4769 and Escherichia_coli_P12b__.RAST.CDS.744) or ((Escherichia_coli_P12b__.RAST.CDS.4771 or Escherichia_coli_P12b__.RAST.CDS.747) and (Escherichia_coli_P12b__.RAST.CDS.4772 or Escherichia_coli_P12b__.RAST.CDS.746 or Escherichia_coli_P12b__.RAST.CDS.4828)) | -
MDH3: Malate dehydrogenase (menaquinone 8 as acceptor) | L-malate + Menaquinone 8 => Menaquinol 8 + Oxaloacetate | cytosol | 1.1.5.4 | Escherichia_coli_P12b__.RAST.CDS.2588 | -
MDH: Malate Dehydrogenase | L-malate + NAD+ <=> H+ + NADH + Oxaloacetate | cytosol | 1.1.1.299, 1.1.1.37 | Escherichia_coli_P12b__.RAST.CDS.3773 | -
OAASr: Oxaloacetate synthase, reversible | Citrate + CoA + H+ <=> Acetyl-CoA + H2O + Oxaloacetate | cytosol | 2.3.3.1, 2.3.3.3, 4.1.3.7 | Escherichia_coli_P12b__.RAST.CDS.742 | -
PPCK: phosphoenolpyruvate carboxykinase | ATP + Oxaloacetate => ADP + CO2 + Phosphoenolpyruvate | cytosol | 4.1.1.49 | - | -
SUCDi: succinate dehydrogenase (irreversible) | Ubiquinone-8 + Succinate => Fumarate + Ubiquinol-8 | cytosol | 1.3.5.2 | (Escherichia_coli_P12b__.RAST.CDS.4828 or Escherichia_coli_P12b__.RAST.CDS.4772 or Escherichia_coli_P12b__.RAST.CDS.746) or (Escherichia_coli_P12b__.RAST.CDS.4770 and Escherichia_coli_P12b__.RAST.CDS.745 and unknown genes and Escherichia_coli_P12b__.RAST.CDS.4769 and Escherichia_coli_P12b__.RAST.CDS.744) or ((Escherichia_coli_P12b__.RAST.CDS.747 or Escherichia_coli_P12b__.RAST.CDS.4771) and (Escherichia_coli_P12b__.RAST.CDS.4828 or Escherichia_coli_P12b__.RAST.CDS.746 or Escherichia_coli_P12b__.RAST.CDS.4772)) | -
FRD3: fumarate reductase | 2-Demethylmenaquinol 8 + Fumarate => 2-Demethylmenaquinone 8 + Succinate | cytosol | 1.3.99.1 | (Escherichia_coli_P12b__.RAST.CDS.746 or Escherichia_coli_P12b__.RAST.CDS.4772 or Escherichia_coli_P12b__.RAST.CDS.4828) or (Escherichia_coli_P12b__.RAST.CDS.4770 and Escherichia_coli_P12b__.RAST.CDS.745 and unknown genes and Escherichia_coli_P12b__.RAST.CDS.4769 and Escherichia_coli_P12b__.RAST.CDS.744) or ((Escherichia_coli_P12b__.RAST.CDS.4771 or Escherichia_coli_P12b__.RAST.CDS.747) and (Escherichia_coli_P12b__.RAST.CDS.746 or Escherichia_coli_P12b__.RAST.CDS.4772 or Escherichia_coli_P12b__.RAST.CDS.4828)) | -
SUCOAS: succinyl-CoA synthetase (ADP-forming) | ATP + CoA + Succinate <=> ADP + phosphate + Succinyl-CoA | cytosol | 6.2.1.5 | Escherichia_coli_P12b__.RAST.CDS.751 and Escherichia_coli_P12b__.RAST.CDS.750 | -
r0556ci: succinyl-CoA:enzyme N6-(dihydrolipoyl)lysine S-succinyltransferase, irreversible | dihydrolipoamide + Succinyl-CoA => S-Succinyldihydrolipoamide + CoA | cytosol | - | Escherichia_coli_P12b__.RAST.CDS.749 | -
FRD7: fumarate reductase | Fumarate + Ubiquinol-8 => Ubiquinone-8 + Succinate | cytosol | 1.3.99.1 | - | -
FUM: Fumarase | Fumarate + H2O <=> L-malate | cytosol | 4.2.1.2 | Escherichia_coli_P12b__.RAST.CDS.1647 or Escherichia_coli_P12b__.RAST.CDS.4736 or Escherichia_coli_P12b__.RAST.CDS.1648 | -
MALFADOi: (S)-Malate:FAD oxidoreductase, irreversible | FAD + L-malate => FADH2 + Oxaloacetate | cytosol | - | Escherichia_coli_P12b__.RAST.CDS.2588 | -
MDH2: Malate dehydrogenase (ubiquinone 8 as acceptor) | L-malate + Ubiquinone-8 => Oxaloacetate + Ubiquinol-8 | cytosol | 1.1.5.4 | Escherichia_coli_P12b__.RAST.CDS.2588 | -
ME1: malic enzyme (NAD) | L-malate + NAD+ => CO2 + NADH + Pyruvate | cytosol | 1.1.1.38 | Escherichia_coli_P12b__.RAST.CDS.1845 | -
CITL: Citrate Lyase | Citrate => Acetate + Oxaloacetate | cytosol | 4.1.3.6 | Escherichia_coli_P12b__.RAST.CDS.640 or Escherichia_coli_P12b__.RAST.CDS.639 or Escherichia_coli_P12b__.RAST.CDS.641 | -
SUCD4: succinate dehyrdogenase | FADH2 + Ubiquinone-8 <=> FAD + Ubiquinol-8 | cytosol | 1.3.99.1 | ((Escherichia_coli_P12b__.RAST.CDS.746 or Escherichia_coli_P12b__.RAST.CDS.4772 or Escherichia_coli_P12b__.RAST.CDS.4828) and (Escherichia_coli_P12b__.RAST.CDS.4771 or Escherichia_coli_P12b__.RAST.CDS.747)) or Escherichia_coli_P12b__.RAST.CDS.744 or Escherichia_coli_P12b__.RAST.CDS.745 | -

Genes: Escherichia_coli_P12b__.RAST.CDS.748, Escherichia_coli_P12b__.RAST.CDS.117, Escherichia_coli_P12b__.RAST.CDS.2038, Escherichia_coli_P12b__.RAST.CDS.640, Escherichia_coli_P12b__.RAST.CDS.639, Escherichia_coli_P12b__.RAST.CDS.641, Escherichia_coli_P12b__.RAST.CDS.4828, Escherichia_coli_P12b__.RAST.CDS.4772, Escherichia_coli_P12b__.RAST.CDS.746, Escherichia_coli_P12b__.RAST.CDS.4770, Escherichia_coli_P12b__.RAST.CDS.745, Escherichia_coli_P12b__.RAST.CDS.4769, Escherichia_coli_P12b__.RAST.CDS.744, Escherichia_coli_P12b__.RAST.CDS.4771, Escherichia_coli_P12b__.RAST.CDS.747, Escherichia_coli_P12b__.RAST.CDS.1647, Escherichia_coli_P12b__.RAST.CDS.4736, Escherichia_coli_P12b__.RAST.CDS.1648, Escherichia_coli_P12b__.RAST.CDS.4617, Escherichia_coli_P12b__.RAST.CDS.2588, Escherichia_coli_P12b__.RAST.CDS.3773, Escherichia_coli_P12b__.RAST.CDS.1845, Escherichia_coli_P12b__.RAST.CDS.742, Escherichia_coli_P12b__.RAST.CDS.751, Escherichia_coli_P12b__.RAST.CDS.750, Escherichia_coli_P12b__.RAST.CDS.749